One subsystem of C_reinhardtii_iCre1355_auto (ankueken/network_reduction_by_balanced_complexes), a genome-scale metabolic model of an organism or community that the file does not name: 3 reactions.
The model file names no subsystems; reactions are grouped by the subsystem or pathway that their identifiers have in BiGG, VMH, KEGG or MetaCyc, so a group may be only a fragment of its pathway.

- ATP C10H12N5O13P3 + L-Glutamate + Ammonium → ADP C10H12N5O10P2 + L-Glutamine + H+ + Phosphate in the mitochondrion. Glutamate---ammonia ligase, mitochondria (EC 6.3.1.2), no gene assigned.
- ATP C10H12N5O13P3 + L-Glutamate + Ammonium → ADP C10H12N5O10P2 + L-Glutamine + H+ + Phosphate in the chloroplast. Glutamate---ammonia ligase, chloroplast (EC 6.3.1.2), no gene assigned.
- 2-Oxoglutarate + L-Glutamine + H+ + Nicotinamide adenine dinucleotide - reduced → 2 L-Glutamate + Nicotinamide adenine dinucleotide in the chloroplast. Glutamate synthase (NADH) (EC 1.4.1.14), no gene assigned.

Subsystem: Glutamate metabolism;Nitrogen metabolism